BIN_10 (joshamilton/Hamilton_acI_2017): Pyruvate metabolism
Organism: an organism or community that the file does not name
4 reactions and 4 genes.
The model file names no subsystems; reactions are grouped by the subsystem or pathway that their identifiers have in BiGG, VMH, KEGG or MetaCyc, so a group may be only a fragment of its pathway.

1. (S)-lactaldehyde:NAD+ oxidoreductase, EC 1.2.1.-, 1.2.1.21, 1.2.1.22
   L-Lactaldehyde ⇌ L-Lactate  (cytosol)
   Genes: BIN_10_CDS_1633 and BIN_10_CDS_1633

2. (S)-Lactate:ferricytochrome-c 2-oxidoreductase, EC 1.1.2.3
   L-Lactate ⇌ Pyruvate  (cytosol)
   Genes: BIN_10_CDS_1394

3. S-(2-Hydroxyacyl)glutathione hydrolase, EC 3.1.2.6
   (R)-S-Lactoylglutathione → GSH + D-Lactate  (cytosol)
   Genes: BIN_10_CDS_2195

4. Orthophosphate:oxaloacetate carboxyl-lyase (phosphorylating), EC 4.1.1.31
   Oxaloacetate ⇌ Phosphoenolpyruvate  (cytosol)
   Genes: BIN_10_CDS_1660